Lysine biosynthesis in an organism or community that the file does not name
Subsystem of SRR9206388.asm1 (Gibbons-Lab/2021_microbiome_course_data), a genome-scale metabolic model of an organism or community that the file does not name. It holds 7 reactions and 5 genes.
The model file names no subsystems; reactions are grouped by the subsystem or pathway that their identifiers have in BiGG, VMH, KEGG or MetaCyc, so a group may be only a fragment of its pathway.

- 2,3-Dihydrodipicolinate + H+ + NADH => NAD+ + 2,3,4,5-Tetrahydrodipicolinate in the cytosol. Dihydrodipicolinate reductase (NADH) reversible (EC 1.3.1.26), encoded by k141_390_54.
- Acetyl-CoA + H2O + 2,3,4,5-Tetrahydrodipicolinate <=> CoA + N-Acetyl-L-2-amino-6-oxopimelate in the cytosol. L-2,3,4,5-tetrahydrodipicolinate N2-acetyltransferase (EC 2.3.1.-, 2.3.1.89), encoded by k141_286_182 or k141_482_46.
- L-Glutamate + N-Acetyl-L-2-amino-6-oxopimelate <=> 2-Oxoglutarate + N6-Acetyl-LL-2,6-diaminoheptanedioate in the cytosol. E N-acetyl-L,L-diaminopimelate aminotransferase (EC 2.6.1.-), encoded by k141_644_261.
- Acetyl-CoA + 2-Oxoglutarate + H2O + 2 H+ <=> CoA + 2 Hydroxybutane 1 2 4 tricarboxylate C7H7O7 in the cytosol. AACT, encoded by k141_635_93.
- 2 Hydroxybutane 1 2 4 tricarboxylate C7H7O7 <=> Homoisocitrate C7H7O7 in the cytosol. HCITI, no gene assigned.
- Homoisocitrate C7H7O7 + NAD+ <=> 2 Oxoadipate + CO2 + 3 H+ + NADH in the cytosol. HICITD, encoded by k141_635_93.
- H2O + N6-Acetyl-LL-2,6-diaminoheptanedioate <=> LL-2,6-Diaminoheptanedioate + Acetate in the cytosol. N-acetyl-L,L-diaminopimelate deacetylase (EC 3.5.1.47), no gene assigned.